Fatty acid oxidation in Homo sapiens (part 1 of 3)
Subsystem of blankName (QuantitativeBiology/ai-hackathon-humangem), a genome-scale metabolic model of Homo sapiens. It holds 441 reactions and 70 genes.

1. Transport into the Mitochondria (Carnitine) (MAR00064)
   ocosatetraenoylcarnitine [cytosol] ⇌ ocosatetraenoylcarnitine [mitochondria]
   Genes: SLC25A20

2. Aldehyde Dehydrogenase (Pristanal, NAD) (MAR00067)
   H2O + NAD+ + 2(S)-pristanal → 2 H+ + NADH + (2S)-pristanic acid  (cytosol)
   Genes: ALDH3A2
   Evidence: PMID 11591435, 8528251

3. Fatty-Acid- Coenzyme A Ligase (MAR00739), EC 6.2.1.3
   ATP + CoA + (2S)-pristanic acid → AMP + PPi + Pristanoyl Coenzyme A  (cytosol)
   Genes: SLC27A2
   Evidence: PMID 11591435

4. Transport into the Mitochondria (Carnitine) (MAR00076)
   eicosanoylcarnitine [cytosol] ⇌ eicosanoylcarnitine [mitochondria]
   Genes: SLC25A20

5. C160 Transport into the Mitochondria (MAR00102)
   L-palmitoylcarnitine [cytosol] ⇌ L-palmitoylcarnitine [mitochondria]
   Genes: SLC25A20
   Evidence: PMID 14598172

6. C161 Transport into the Mitochondria (MAR00106), EC 2.3.1.21
   palmitoleoyl-carnitine [cytosol] ⇌ palmitoleoyl-carnitine [mitochondria]
   Genes: SLC25A20

7. C180 Transport into the Mitochondria (MAR00107)
   stearoylcarnitine [cytosol] ⇌ stearoylcarnitine [mitochondria]
   Genes: SLC25A20
   Evidence: PMID 14598172

8. Arachidonic Acid Transport into the Mitochondria (MAR00111)
   arachidonyl-carnitine [cytosol] ⇌ arachidonyl-carnitine [mitochondria]
   Genes: SLC25A20
   Evidence: PMID 14598172

9. C226 Transport into the Mitochondria (MAR00112)
   docosahexaenoylcarnitine [cytosol] ⇌ docosahexaenoylcarnitine [mitochondria]
   Evidence: PMID 14598172

10. Transport into the Mitochondria (Carnitine) (MAR00128)
   (7Z,10Z,13Z,16Z,19Z)-docosapentaenoylcarnitine [cytosol] ⇌ (7Z,10Z,13Z,16Z,19Z)-docosapentaenoylcarnitine [mitochondria]
   Genes: SLC25A20

11. Transport into the Mitochondria (Carnitine) (MAR00143), EC 3.5.4.12
   (4Z,7Z,10Z,13Z,16Z)-docosapentaenoylcarnitine [cytosol] ⇌ (4Z,7Z,10Z,13Z,16Z)-docosapentaenoylcarnitine [mitochondria]
   Genes: SLC25A20

12. Transport into the Mitochondria (Carnitine) (MAR00252)
   eicosatrienoylcarnitine [cytosol] ⇌ eicosatrienoylcarnitine [mitochondria]
   Genes: SLC25A20

13. Transport of 2, 6 Dimethylheptanoyl Carnitine, Mitochondrial (MAR00286), EC 2.5.1.1
   2,6-dimethylheptanoyl-carnitine [cytosol] ⇌ 2,6-dimethylheptanoyl-carnitine [mitochondria]

14. 4, 8 Dimethylnonanoyl Carnitine Transport, Mitochondrial (MAR00315), EC 2.3.1.21
   4,8-dimethylnonanoylcarnitine [cytosol] ⇌ 4,8-dimethylnonanoylcarnitine [mitochondria]
   Evidence: PMID 9299016, 9819701

15. Transport of 8Z,11Z,14Z,17Z-Eicosatetraenoylcarnitine, Mitochondrial (MAR00451)
   (8Z,11Z,14Z,17Z)-eicosatetraenoylcarnitine [cytosol] ⇌ (8Z,11Z,14Z,17Z)-eicosatetraenoylcarnitine [mitochondria]
   Genes: SLC25A20

16. Fatty-Acyl-Acp Hydrolase (MAR00723), EC 3.1.2.14
   H2O + Cis-Tetradec-7-Enoyl-[Acyl-Carrier Protein] (N-C14:1) ⇌ (9E)-tetradecenoic acid + [ACP] + H+  (cytosol)
   Genes: OLAH
   Evidence: PMID 9159116

17. Fatty-Acyl-Acp Hydrolase (MAR00724), EC 3.1.2.14
   H2O + Cis-Hexadec-9-Enoyl-[Acyl-Carrier Protein] (N-C16:1) ⇌ [ACP] + H+ + palmitolate  (cytosol)
   Genes: OLAH
   Evidence: PMID 9159116

18. Fatty-Acyl-Acp Hydrolase (MAR00725), EC 3.1.2.14
   H2O + Octadecanoyl-ACP (N-C18:0ACP) ⇌ [ACP] + H+ + stearate  (cytosol)
   Genes: OLAH
   Evidence: PMID 9159116

19. Fatty-Acyl-Acp Hydrolase (MAR00726), EC 3.1.2.14
   H2O + Cis-Octadec-11-Enoyl-[Acyl-Carrier Protein] (N-C18:1) ⇌ [ACP] + H+ + oleate  (cytosol)
   Genes: OLAH
   Evidence: PMID 9159116

20. Fatty-Acyl-Acp Hydrolase (MAR00727), EC 3.1.2.14
   H2O + Linoleic Acid ACP (All Cis) ⇌ [ACP] + H+ + linoleate  (cytosol)
   Evidence: PMID 9159116

21. Fatty-Acyl-Acp Hydrolase (MAR00728), EC 3.1.2.14
   H2O + Linoelaidic Acid ACP (All Trans) ⇌ (6Z,9Z)-octadecadienoic acid + [ACP] + H+  (cytosol)
   Evidence: PMID 9159116

22. Fatty-Acyl-Acp Hydrolase (MAR00729), EC 3.1.2.14
   H2O + Octadecynoyl-ACP (N-C18:2ACP) ⇌ [ACP] + H+ + Octadecadienoate (N-C18:2)  (cytosol)
   Genes: OLAH
   Evidence: PMID 9159116

23. Long-Chain-Fatty-Acid---Coa Ligase (MAR02312), EC 6.2.1.3
   ATP + CoA + palmitolate → AMP + PPi + (2E)-hexadecenoyl-CoA  (cytosol)
   Genes: ACSL4 or ACSL3 or ACSBG2 or SLC27A2 or ACSL1 or ACSL6 or ACSL5
   Evidence: PMID 8584017

24. Carnitine O-Palmitoyltransferase (MAR00103), EC 2.3.1.21
   L-carnitine + (2E)-hexadecenoyl-CoA ⇌ CoA + hexadecenoylcarnitine(9)  (cytosol)
   Genes: CPT1A or CPT1C or CPT1B

25. C161 Transport into the Mitochondria (MAR00105), EC 2.3.1.21
   hexadecenoylcarnitine(9) [cytosol] ⇌ hexadecenoylcarnitine(9) [mitochondria]
   Genes: SLC25A20

26. C161 Transport into the Mitochondria (MAR00104), EC 2.3.1.21
   CoA + hexadecenoylcarnitine(9) ⇌ (2E)-hexadecenoyl-CoA + L-carnitine  (mitochondria)
   Genes: CPT2

27. Beta Oxidation Fatty Acid (MAR00764), EC 4.2.1.74
   (2E)-hexadecenoyl-CoA + 4 CoA + 3 FAD + 4 H2O + 4 NAD+ → 4 acetyl-CoA + 3 FADH2 + 4 H+ + 4 NADH + octanoyl-CoA  (mitochondria)
   Genes: ACADM or ACADS

28. Acetyl Coenzyme A C-Acyltransferase (MAR03381), EC 2.3.1.16
   CoA + 3-Oxo-Cis-8-Tetradecenoyl Coenzyme A ⇌ acetyl-CoA + Cis-6-Dodecenoyl Coenzyme A  (mitochondria)
   Genes: HADHA or HADHB or ACAA2
   Evidence: PMID 10407780, 7775433

29. Acyl Coenzyme A Oxidase (MAR03997), EC 1.3.3.6
   O2 + Cis-6-Dodecenoyl Coenzyme A → H2O2 + trans,cis-lauro-2,6-dienoyl-CoA  (mitochondria)
   Genes: ACOX1
   Evidence: PMID 11356164, 7775433

30. Trans-Oct-2-Enoyl Coenzyme A Reductase (MAR02148), EC 1.3.1.38
   NADP+ + octanoyl-CoA ⇌ (2E)-octenoyl-CoA + H+ + NADPH  (mitochondria)
   Genes: MECR
   Evidence: PMID 12654921

31. Trans-Hexadec-2-Enoyl Coenzyme A Reductase (MAR02028), EC 1.3.1.38
   NADP+ + palmitoyl-CoA ⇌ (2E)-hexadecenoyl-CoA + H+ + NADPH  (mitochondria)
   Genes: MECR
   Evidence: PMID 12654921

32. Transport of Octadecenoyl Coenzyme A into Mitochondrial Matrix (MAR00109), EC 2.3.1.21
   CoA + octadecenoylcarnitine(5) ⇌ L-carnitine + oleoyl-CoA  (mitochondria)
   Genes: CPT2
   Evidence: PMID 1528846, 1988962

33. Carnitine Transferase (MAR00455), EC 2.6.1.1
   (9E)-octadecenoylcarnitine + CoA ⇌ (2E)-octadecenoyl-CoA + L-carnitine  (mitochondria)
   Genes: CPT2

34. Beta Oxidation Fatty Acid (MAR00778), EC 4.2.1.74
   (2E)-octadecenoyl-CoA + 5 CoA + 4 FAD + 5 H2O + 5 NAD+ → 5 acetyl-CoA + 4 FADH2 + 5 H+ + 5 NADH + octanoyl-CoA  (mitochondria)
   Genes: ACADM or ACADS

35. Carnitine Transferase (MAR01439)
   CoA + hexacosanoylcarnitine ⇌ L-carnitine + hexacosanoyl-CoA  (mitochondria)
   Genes: CPT2

36. Transport into the Mitochondria (Carnitine) (MAR01481)
   CoA + tetracosanoylcarnitine ⇌ L-carnitine + tetracosanoyl-CoA  (mitochondria)
   Genes: CPT2

37. Carnitine Transferase (MAR01489)
   CoA + Alpha-Linolenyl Carnitine ⇌ L-carnitine + linolenoyl-CoA  (mitochondria)
   Genes: CPT2

38. Carnitine Transferase (MAR01556), EC 2.1.1.28
   CoA + (15Z)-tetracosenoylcarnitine ⇌ L-carnitine + (15Z)-tetracosenoyl-CoA  (mitochondria)
   Genes: CPT2

39. Carnitine Transferase (MAR01736)
   CoA + (9Z,12Z,15Z,18Z,21Z)-tetracosapentaenoylcarnitine ⇌ L-carnitine + (9Z,12Z,15Z,18Z,21Z)-tetracosapentaenoyl-CoA  (mitochondria)
   Genes: CPT2

40. Carnitine Transferase (MAR01757)
   CoA + (6Z,9Z,12Z,15Z,18Z)-tetracosapentaenoylcarnitine ⇌ L-carnitine + (6Z,9Z,12Z,15Z,18Z)-tetracosapentaenoyl-CoA  (mitochondria)
   Genes: CPT2

41. Carnitine Transferase (MAR01773), EC 3.6.1.15
   CoA + (9Z,12Z,15Z,18Z)-tetracosatetraenoylcarnitine ⇌ L-carnitine + (9Z,12Z,15Z,18Z)-tetracosatetraenoyl-CoA  (mitochondria)
   Genes: CPT2

42. Active Transport (MAR02340)
   L-carnitine [mitochondria] + propanoyl-CoA [cytosol] ⇌ L-carnitine [cytosol] + propanoyl-CoA [mitochondria]
   Evidence: PMID 12133002, 4475632, 5810070

43. Transport of Octadecenoyl Coenzyme A into Mitochondrial Matrix (MAR00108), EC 2.3.1.21
   L-carnitine + oleoyl-CoA ⇌ CoA + octadecenoylcarnitine(5)  (cytosol)
   Genes: CPT1A or CPT1C or CPT1B
   Evidence: PMID 1988962

44. C181 Transport into the Mitochondria (MAR00110), EC 2.3.1.21
   octadecenoylcarnitine(5) [cytosol] ⇌ octadecenoylcarnitine(5) [mitochondria]
   Genes: SLC25A20
   Evidence: PMID 14598172

45. Carnitine O-Palmitoyltransferase (MAR00452), EC 2.3.1.21
   (2E)-octadecenoyl-CoA + L-carnitine ⇌ (9E)-octadecenoylcarnitine + CoA  (cytosol)
   Genes: CPT1A or CPT1C or CPT1B

46. Transport of (9E)-Octadecenoylcarnitine, Mitochondrial (MAR00465), EC 2.3.1.21
   (9E)-octadecenoylcarnitine [cytosol] ⇌ (9E)-octadecenoylcarnitine [mitochondria]
   Genes: SLC25A20

47. Carnitine O-Palmitoyltransferase (MAR01488), EC 2.3.1.21
   L-carnitine + linolenoyl-CoA ⇌ CoA + Alpha-Linolenyl Carnitine  (cytosol)
   Genes: CPT1A or CPT1C or CPT1B

48. Transport into the Mitochondria (Carnitine) (MAR01491)
   Alpha-Linolenyl Carnitine [cytosol] ⇌ Alpha-Linolenyl Carnitine [mitochondria]
   Genes: SLC25A20

49. Production of Decanoylcarnitine (MAR04457)
   decanoyl-CoA + L-carnitine ⇌ CoA + Decanoyl Carnitine  (cytosol)
   Genes: CPT1A or CPT1C or CPT1B
   Evidence: PMID 18767270, 18075239

50. Production of Decenoylcarnitine (MAR04462)
   L-carnitine + Decenoyl Coenzyme A ⇌ CoA + Decenoyl Carnitine  (cytosol)
   Genes: CPT1A or CPT1C or CPT1B
   Evidence: PMID 7551818

51. Production of Decadienoylcarnitine (MAR04475)
   L-carnitine + Decadienoyl Coenzyme A ⇌ CoA + Decadienoyl Carnitine  (cytosol)
   Genes: CPT1A or CPT1C or CPT1B
   Evidence: PMID 19578400

52. Production of Sebacoylcarnitine (MAR04491)
   L-carnitine + Sebacoyl Coenzyme A ⇌ CoA + Sebacoyl Carnitine  (cytosol)
   Genes: CPT1A or CPT1C or CPT1B
   Evidence: PMID 20173117

53. Transport of Sebacoyl Carnitine into Cytosol (MAR04479)
   Sebacoyl Carnitine [peroxisome] ⇌ Sebacoyl Carnitine [cytosol]
   Genes: SLC25A20
   Evidence: PMID 18264800, 11001805, 10486279, 11257506

54. Production of 3-Ohdecanoylcarnitinec (MAR04504)
   L-carnitine + (S)-hydroxydecanoyl-CoA ⇌ CoA + 3-Hydroxydecanoylcarnitine  (cytosol)
   Genes: CPT1A or CPT1C or CPT1B
   Evidence: PMID 10657396, 15794660

55. Production of Dodecenoylcarnitine (MAR04508)
   L-carnitine + (2E)-dodecenoyl-CoA ⇌ CoA + Dodecenoyl Carnitine  (cytosol)
   Genes: CPT1A or CPT1C or CPT1B
   Evidence: PMID 18678604

56. Production of 3-Ohdodecanoylcarnitinec (MAR04522)
   L-carnitine + (S)-3-hydroxydodecanoyl-CoA ⇌ CoA + 3-Hydroxydodecanoylcarnitine  (cytosol)
   Genes: CPT1A or CPT1C or CPT1B
   Evidence: PMID 10657396, 15794660

57. Production of Tetradecenoylcarnitine (MAR04569)
   L-carnitine + Tetradecenoyl Coenzyme A ⇌ CoA + Tetradecenoyl Carnitine  (cytosol)
   Genes: CPT1A or CPT1C or CPT1B
   Evidence: PMID 19327992, 18670371, 15466478, 11433098

58. Production of 3-Hydroxytetradecenoyl Carnitine (MAR04571)
   L-carnitine + 3-Hydroxy Tetradecenoyl-7 Coenzyme A ⇌ CoA + 3-Hydroxy Tetradecenoyl-7-Carnitine  (cytosol)
   Genes: CPT1A or CPT1C or CPT1B
   Evidence: PMID 21281499

59. Production of Tetradecadienoylcarnitine (MAR04581)
   L-carnitine + Tetradecadienoyl Coenzyme A ⇌ CoA + Tetradecadienoyl Carnitine  (cytosol)
   Genes: CPT1A or CPT1C or CPT1B
   Evidence: PMID 11433098

60. Production of 3-Hydroxytetradeca Dienoyl Carnitine (MAR04598)
   L-carnitine + 3-Hydroxy Trans5,8Tetradecadienoyl Coenzyme A ⇌ CoA + 3-Hydroxy Trans5,8Tetradecadienoyl Carnitine  (cytosol)
   Genes: CPT1A or CPT1C or CPT1B
   Evidence: PMID 21281499

61. Production of 3-Hydroxytetradecanoylcarnitine (MAR04610)
   L-carnitine + (S)-3-hydroxytetradecanoyl-CoA ⇌ CoA + 3-Hydroxy-Tetradecanoyl Carnitine  (cytosol)
   Genes: CPT1A or CPT1C or CPT1B
   Evidence: PMID 15896654

62. Production of 3-Hydroxyhexadecenoylcarnitine (MAR04613)
   L-carnitine + 3-Hydroxyhexadecenoyl Coenzyme A ⇌ CoA + 3-Hydroxyhexadecenoylcarnitine  (cytosol)
   Genes: CPT1A or CPT1C or CPT1B
   Evidence: PMID 15794660

63. Production of 3-Hydroxy Hexadecadienoyl Carnitine (MAR04620)
   L-carnitine + 3-Hydroxy Trans7,10-Hexadecadienoyl Coenzyme A ⇌ CoA + 3-Hydroxy Trans7,10-Hexadecadienoyl Carnitine  (cytosol)
   Genes: CPT1A or CPT1C or CPT1B
   Evidence: PMID 21281499

64. Production of Hexadecanedioylcarnitine (MAR04624)
   L-carnitine + Hexadecanedioyl Coenzyme A ⇌ CoA + Hexadecanedioic Acid Mono-L-Carnitine Ester  (cytosol)
   Genes: CPT1A or CPT1C or CPT1B
   Evidence: PMID 20173117
   Note: Journal of lipid research vol 15(1974)

65. Production of 3-Hydroxyhexadecanoylcarnitinec (MAR04634)
   L-carnitine + 3-Hydroxyhexadecanoyl Coenzyme A ⇌ CoA + 3-Hydroxyhexadecanoylcarnitine  (cytosol)
   Genes: CPT1A or CPT1C or CPT1B
   Evidence: PMID 15794660

66. Production of 3-Hydroxyoctadecenoylcarnitinec (MAR04636)
   L-carnitine + 3-Hydroxyoctadecenoyl Coenzyme A ⇌ CoA + 3-Hydroxy-Octadecenoyl Carnitine  (cytosol)
   Genes: CPT1A or CPT1C or CPT1B
   Evidence: PMID 15794660

67. Production of 3-Hydroxyoctadecadienoylcarnitine (MAR04638)
   L-carnitine + 3-Hydroxyoctadecadienoyl Coenzyme A ⇌ CoA + 3-Hydroxyoctadecadienoylcarnitine  (cytosol)
   Genes: CPT1A or CPT1C or CPT1B
   Evidence: PMID 15794660

68. Production of 3-Hydroxyoctadecanoylcarnitine (MAR04639)
   L-carnitine + (S)-3-Hydroxyoctadecanoyl Coenzyme A ⇌ CoA + 3-Hydroxyoctadecanoyl Carnitine  (cytosol)
   Genes: CPT1A or CPT1C or CPT1B
   Evidence: PMID 7977144

69. Production of 3-Hydroxybytyryl Carnitinec (MAR04671)
   L-carnitine + (R)-3-hydroxybutanoyl-CoA ⇌ CoA + 3-Hydroxy Butyryl Carnitine  (cytosol)
   Genes: CPT1A or CPT1C or CPT1B
   Evidence: PMID 17442642

70. Production of Isovalerylcarnitine (MAR04707)
   L-carnitine + isovaleryl-CoA ⇌ CoA + Isovaleryl Carnitine  (cytosol)
   Genes: CPT1A or CPT1C or CPT1B
   Evidence: PMID 20807522, 20591710

71. Production of Tiglylcarnitine (MAR04711)
   L-carnitine + tiglyl-CoA ⇌ CoA + Tiglyl Carnitine  (cytosol)
   Genes: CPT1A or CPT1C or CPT1B
   Evidence: PMID 8930414, 14518824

72. Production of Hexanoylcarnitine (MAR04719)
   hexanoyl-CoA + L-carnitine ⇌ CoA + Hexanoyl Carnitine  (cytosol)
   Genes: CPT1A or CPT1C or CPT1B
   Evidence: PMID 8214594, 8496747, 8491807

73. Production of Adipoylcarnitine (MAR04745)
   L-carnitine + Adipoyl Coenzyme A ⇌ CoA + Adipoyl Carnitine  (cytosol)
   Genes: CPT1A or CPT1C or CPT1B

74. Transport of Adipoyl Carnitine into Cytosol (MAR04728)
   Adipoyl Carnitine [peroxisome] ⇌ Adipoyl Carnitine [cytosol]
   Genes: SLC25A20
   Evidence: PMID 18264800, 11001805, 10486279, 11257506

75. Production of Ocetenoylcarnitine (MAR04749)
   L-carnitine + Octenoyl Coenzyme A ⇌ CoA + Octenoyl Carnitine  (cytosol)
   Genes: CPT1A or CPT1C or CPT1B
   Evidence: PMID 16046200

76. Production of Suberylcarnitine (MAR04759)
   L-carnitine + Suberyl Coenzyme A ⇌ CoA + Suberyl Carnitine  (cytosol)
   Genes: CPT1A or CPT1C or CPT1B

77. Transport of Suberyl Carnitine into Cytosol (MAR06825)
   Suberyl Carnitine [peroxisome] ⇌ Suberyl Carnitine [cytosol]
   Genes: SLC25A20
   Evidence: PMID 18264800, 11001805, 10486279, 11257506

78. Formation of Dodecanedioyl Carnitine (MAR05104)
   L-carnitine + Dodecanedioyl Coenzyme A ⇌ CoA + Dodecanedioyl Carnitine  (cytosol)
   Genes: CPT1A or CPT1C or CPT1B
   Evidence: PMID 16146704

79. Transport of Dodecanedioyl Carnitine into Cytosol (MAR05103)
   Dodecanedioyl Carnitine [peroxisome] ⇌ Dodecanedioyl Carnitine [cytosol]
   Genes: SLC25A20
   Evidence: PMID 18264800, 11001805, 10486279, 11257506

80. Succ->C4Dcc (MAR05456)
   L-carnitine + succinyl-CoA ⇌ CoA + Succinyl Carnitine  (cytosol)
   Genes: CPT1A or CPT1C or CPT1B
   Evidence: PMID 15060085

81. Transport of Succinyl Carnitine into Cytosol (MAR04661)
   Succinyl Carnitine [peroxisome] ⇌ Succinyl Carnitine [cytosol]
   Genes: SLC25A20
   Evidence: PMID 18264800, 11001805, 10486279, 11257506

82. Production of Glutaryl Carnitine (MAR05991)
   H+ + L-carnitine + glutaryl-CoA ⇌ CoA + Glutaryl Carnitine  (cytosol)
   Genes: CPT1A or CPT1C or CPT1B
   Evidence: PMID 16602100
   Note: http://www.perkinelmergenetics.com/GlutaricAcidemiaTypeI.html

83. (3-Hydroxyisovalerylcoa->3-Hydroxyisovalerylcarnitine) (MAR06278)
   L-carnitine + 3-Hydroxyisovaleryl Coenzyme A ⇌ CoA + 3-Hydroxy-Isovaleryl Carnitine  (cytosol)
   Genes: CPT1A or CPT1C or CPT1B
   Evidence: PMID 8582058
   Note: http://www.perkinelmergenetics.com/3Hydroxy3MethylglutarylCoALyaseDeficiency.html

84. Transport of 11-Octadecenoyl Carnitine into the Mitochondrial Matrix (MAR06598)
   L-carnitine + 11-Octadecenoyl Coenzyme A ⇌ CoA + 11-Octadecenoyl Carnitine  (cytosol)
   Genes: CPT1A or CPT1C or CPT1B
   Evidence: PMID 10856709, 9063439, 11257506

85. Transport of 11-Octadecenoyl Carnitine into the Mitochondrial Matrix (MAR06599)
   11-Octadecenoyl Carnitine [cytosol] ⇌ 11-Octadecenoyl Carnitine [mitochondria]
   Genes: SLC25A20
   Evidence: PMID 10856709, 9063439, 11257506

86. Transport of 11-Octadecenoyl Carnitine into the Mitochondrial Matrix (MAR06600)
   CoA + 11-Octadecenoyl Carnitine ⇌ L-carnitine + 11-Octadecenoyl Coenzyme A  (mitochondria)
   Genes: CPT2
   Evidence: PMID 10856709, 9063439, 11257506

87. Transport of Octadecenoyl Coenzyme A into Mitochondrial Matrix (MAR06698)
   CoA + Octadecenoyl Carnitine (Hypothetical, Position Of Double Bond Unknown) ⇌ L-carnitine + Octadecenoyl Coenzyme A  (mitochondria)
   Genes: CPT2
   Evidence: PMID 10856709, 9063439, 11257506

88. Fatty Acid Beta Oxidation (C18:1->C18:1Oh), Mitochondrial (MAR05355)
   FAD + H2O + Octadecenoyl Coenzyme A → FADH2 + 3-Hydroxyoctadecenoyl Coenzyme A  (mitochondria)
   Genes: ACADVL and HADHA
   Evidence: PMID 9510849

89. Transport of 3-Hydroxyoctadecenoylcoa from Mitochondria into the Cytosol (MAR06538)
   3-Hydroxyoctadecenoyl Coenzyme A [mitochondria] ⇌ 3-Hydroxyoctadecenoyl Coenzyme A [cytosol]
   Genes: DBI
   Evidence: PMID 20511713, 11859412, 16908521, 8001684

90. Beta Oxidation Fatty Acid (MAR00780), EC 4.2.1.74
   5 CoA + 4 FAD + 5 H2O + 5 NAD+ + 11-Octadecenoyl Coenzyme A → 5 acetyl-CoA + 4 FADH2 + 5 H+ + 5 NADH + octanoyl-CoA  (mitochondria)
   Genes: ACADM or ACADS

91. Fatty Acid Beta Oxidation (C18:1->C16:1), Mitochondrial (MAR05345)
   CoA + FAD + H2O + NAD+ + 11-Octadecenoyl Coenzyme A → acetyl-CoA + FADH2 + H+ + NADH + palmitoleoyl-CoA  (mitochondria)
   Genes: ACADVL and HADHA and HADHB
   Evidence: PMID 20195903, 20490924, 17143551

92. Beta Oxidation Fatty Acid (MAR00772), EC 4.2.1.74
   4 CoA + 3 FAD + 4 H2O + 4 NAD+ + palmitoleoyl-CoA → 4 acetyl-CoA + 3 FADH2 + 4 H+ + 4 NADH + octanoyl-CoA  (mitochondria)
   Genes: ACADM or ACADS

93. Fatty Acid Beta Oxidation (C16:1->C14:1), Mitochondrial (MAR05188)
   CoA + FAD + H2O + NAD+ + palmitoleoyl-CoA → acetyl-CoA + FADH2 + H+ + NADH + 7-Tetradecenoyl Coenzyme A  (mitochondria)
   Genes: ACADVL and HADHA and HADHB
   Evidence: PMID 20195903, 20490924, 17143551

94. Fatty Acid Beta Oxidation (C14:1->C12:1), Mitochondrial (MAR05111)
   CoA + FAD + H2O + NAD+ + 7-Tetradecenoyl Coenzyme A → acetyl-CoA + FADH2 + H+ + NADH + 5-Dodecenoyl Coenzyme A  (mitochondria)
   Genes: ACADVL and HADHA and HADHB
   Evidence: PMID 20195903, 20490924, 17143551

95. Fatty Acid Beta Oxidation (C12:1->C10:1), Mitochondrial (MAR05044)
   CoA + FAD + H2O + NAD+ + 5-Dodecenoyl Coenzyme A → acetyl-CoA + FADH2 + H+ + NADH + trans-3-decenoyl-CoA  (mitochondria)
   Genes: ACADM and ECHS1 and HADH and ACAA2
   Evidence: PMID 20195903, 20490924, 17143551

96. Fatty Acid Beta Oxidation (C14:1->C14:1Oh), Mitochondrial (MAR05120)
   FAD + H2O + 7-Tetradecenoyl Coenzyme A → FADH2 + 3-Hydroxy Tetradecenoyl-7 Coenzyme A  (mitochondria)
   Genes: ACADVL and HADHA
   Evidence: PMID 21281499

97. Transport of 3-Hydroxytetradecenoyl Coenzyme A from Mitochondria into Cytosol (MAR04566)
   3-Hydroxy Tetradecenoyl-7 Coenzyme A [mitochondria] ⇌ 3-Hydroxy Tetradecenoyl-7 Coenzyme A [cytosol]
   Genes: DBI
   Evidence: PMID 20511713, 11859412, 16908521, 8001684

98. Production of 3-Hydroxyhexadecenoylcoa (MAR05190)
   FAD + H2O + palmitoleoyl-CoA → FADH2 + 3-Hydroxyhexadecenoyl Coenzyme A  (mitochondria)
   Genes: ACADVL and HADHA
   Evidence: PMID 9510849, 10657369

99. Transport of 3-Hydroxyhexadecenoylcoa from Mitochondria into the Cytosol (MAR06493)
   3-Hydroxyhexadecenoyl Coenzyme A [mitochondria] ⇌ 3-Hydroxyhexadecenoyl Coenzyme A [cytosol]
   Genes: DBI
   Evidence: PMID 20511713, 11859412, 16908521, 8001684

100. Transport of Octadecenoyl Coenzyme A into Mitochondrial Matrix (MAR06696)
   L-carnitine + Octadecenoyl Coenzyme A ⇌ CoA + Octadecenoyl Carnitine (Hypothetical, Position Of Double Bond Unknown)  (cytosol)
   Genes: CPT1A or CPT1C or CPT1B
   Evidence: PMID 10856709, 9063439, 11257506

101. Transport of Octadecenoyl Coenzyme A into Mitochondrial Matrix (MAR06689)
   Octadecenoyl Carnitine (Hypothetical, Position Of Double Bond Unknown) [cytosol] ⇌ Octadecenoyl Carnitine (Hypothetical, Position Of Double Bond Unknown) [mitochondria]
   Genes: SLC25A20
   Evidence: PMID 10856709, 9063439, 11257506

102. Fatty Acid Beta Oxidation (C18:3->C16:3), Mitochondrial (MAR05359)
   CoA + FAD + H2O + linolenoyl-CoA + NAD+ → acetyl-CoA + FADH2 + H+ + NADH + 7,10,13-Hexadecatrienoyl Coenzyme A  (mitochondria)
   Genes: ACADVL and HADHA and HADHB
   Evidence: PMID 20195903, 20490924, 17143551

103. Fatty Acid Beta Oxidation (C16:3->C14:3), Mitochondrial (MAR05194)
   CoA + FAD + H2O + NAD+ + 7,10,13-Hexadecatrienoyl Coenzyme A → acetyl-CoA + FADH2 + H+ + NADH + 5,8,11-Tetradecatrienoyl Coenzyme A  (mitochondria)
   Genes: ACADVL and HADHA and HADHB
   Evidence: PMID 20195903, 20490924, 17143551

104. Fatty Acid Beta Oxidation (C14:3->C12:3), Mitochondrial (MAR05177)
   CoA + FAD + H2O + NAD+ + 5,8,11-Tetradecatrienoyl Coenzyme A → acetyl-CoA + FADH2 + H+ + NADH + 3,6,9-Dodecatrienoyl Coenzyme A  (mitochondria)
   Genes: ACADVL and HADHA and HADHB
   Evidence: PMID 20195903, 20490924, 17143551

105. Isomerization (C12:3), Mitochondrial (MAR05090)
   3,6,9-Dodecatrienoyl Coenzyme A → 2,6,9-Dodecatrienoyl Coenzyme A  (mitochondria)
   Genes: ECI1
   Evidence: PMID 15351645

106. Fatty Acid Beta Oxidation (C12:3->C10:2), Mitochondrial (MAR05083)
   CoA + H2O + NAD+ + 2,6,9-Dodecatrienoyl Coenzyme A → acetyl-CoA + H+ + NADH + 4,7-Decadienoyl Coenzyme A  (mitochondria)
   Genes: ECHS1 and HADH and ACAA2
   Evidence: PMID 20195903, 20490924, 17143551

107. Fatty Acid Beta Oxidation (C10:2->C10:3), Mitochondrial (MAR04978)
   FAD + 4,7-Decadienoyl Coenzyme A → FADH2 + 2,4,7-Decatrienoyl Coenzyme A  (mitochondria)
   Genes: ACADM
   Evidence: PMID 15337167

108. Fatty Acid Beta Oxidation (C10:3->C10:2), Mitochondrial (MAR05001)
   H+ + NADPH + 2,4,7-Decatrienoyl Coenzyme A → NADP+ + 3,7-Decadienoyl Coenzyme A  (mitochondria)
   Genes: DECR1
   Evidence: PMID 7818482

109. Isomerization (C10:2), Mitochondrial (MAR04988)
   3,7-Decadienoyl Coenzyme A → 2,7-Decadienoyl Coenzyme A  (mitochondria)
   Genes: ECI1
   Evidence: PMID 15351645

110. Fatty Acid Beta Oxidation (C10:2->C8:1), Mitochondrial (MAR04984)
   CoA + H2O + NAD+ + 2,7-Decadienoyl Coenzyme A → acetyl-CoA + H+ + NADH + 5-Octenoyl Coenzyme A  (mitochondria)
   Genes: ECHS1 and HADH and ACAA2
   Evidence: PMID 20195903, 20490924, 17143551

111. Fatty Acid Beta Oxidation (C8:1->C6:1), Mitochondrial (MAR06320)
   CoA + FAD + H2O + NAD+ + 5-Octenoyl Coenzyme A → acetyl-CoA + FADH2 + H+ + NADH + 3-Hexenoyl Coenzyme A  (mitochondria)
   Genes: ACADM and ECHS1 and HADH and ACAA2
   Evidence: PMID 20195903, 20490924, 17143551

112. Isomerization (C6:1), Mitochondrial (MAR06281)
   3-Hexenoyl Coenzyme A → (2E)-hexenoyl-CoA  (mitochondria)
   Genes: ECI1
   Evidence: PMID 15351645

113. Trans-Hex-2-Enoyl Coenzyme A Reductase (MAR02207), EC 1.3.1.38
   (2E)-hexenoyl-CoA + H+ + NADPH ⇌ hexanoyl-CoA + NADP+  (mitochondria)
   Genes: MECR
   Evidence: PMID 12654921

114. Hexanoyl-CoA hydrolase, Mitochondrial (MAR10374)
   H2O + hexanoyl-CoA → CoA + H+ + hexanoic acid  (mitochondria)
   Genes: ACOT9

115. Hydrolysis of 7, 10, 13-Hexadecatrienoylcoa to 7, 10, 13-Hexadecatrienoic Acid (MAR11740), EC 3.1.2.2
   H2O + 7,10,13-Hexadecatrienoyl Coenzyme A → CoA + H+ + (Z,Z,Z)-7,10,13-Hexadecatrienoic Acid  (mitochondria)
   Genes: ACOT7 or ACOT8 or ACOT13 or ACOT2
   Evidence: PMID 11755680

116. Beta Oxidation Fatty Acid (MAR00784), EC 4.2.1.74
   5 CoA + 4 FAD + 5 H2O + 5 NAD+ + oleoyl-CoA → 5 acetyl-CoA + 4 FADH2 + 5 H+ + 5 NADH + octanoyl-CoA  (mitochondria)
   Genes: ACADM or ACADS

117. Fatty-Acid- Coenzyme A Ligase (MAR00737), EC 6.2.1.3
   ATP + CoA + elaidate → (2E)-octadecenoyl-CoA + AMP + PPi  (cytosol)
   Genes: ACSL1
   Evidence: PMID 15292367

118. Fatty-Acid- Coenzyme A Ligase (Butanoate), Mitochondrial (MAR00742), EC 6.2.1.2
   ATP + CoA + butyrate → AMP + butyryl-CoA + PPi  (mitochondria)
   Genes: ACSM1
   Evidence: PMID 11470804, 3297476

119. Beta Oxidation of Long Chain Fatty Acid (MAR00751), EC 1.3.99.3
   CoA + H2O + NAD+ + 4,8-Dimethylnonanoyl Coenzyme A → acetyl-CoA + 3 H+ + NADH + 2,6-Dimethylheptanoyl Coenzyme A  (mitochondria)
   Genes: ACADM
   Evidence: PMID 9819701

120. Beta Oxidation of Long Chain Fatty Acid (Odd Chain) (MAR00774), EC 1.3.99.3
   7 CoA + 7 FAD + 7 H2O + heptadecanoyl-CoA + 7 NAD+ → 7 acetyl-CoA + 7 FADH2 + 7 H+ + 7 NADH + propanoyl-CoA  (mitochondria)
   Genes: ACADM
   Evidence: PMID 2565344

121. Beta Oxidation of Fatty Acid (MAR00788), EC 4.2.1.74
   (6Z,9Z)-octadecadienoyl-CoA + 5 CoA + 3 FAD + 5 H2O + 5 NAD+ → 5 acetyl-CoA + 3 FADH2 + 5 H+ + 5 NADH + octanoyl-CoA  (mitochondria)
   Genes: ACADM or ACADS

122. Beta Oxidation of Long Chain Fatty Acid (MAR00800), EC 4.2.1.74
   5 CoA + 2 FAD + gamma-linolenoyl-CoA + 5 H2O + 5 NAD+ → 5 acetyl-CoA + 2 FADH2 + 5 H+ + 5 NADH + octanoyl-CoA  (peroxisome)
   Genes: (ACAA1 and HSD17B4 and ACOX1) or (ACAA1 and EHHADH and ACOX1)

123. Acetyl Coenzyme A C-Acyltransferase (MAR03483), EC 2.3.1.16
   3-oxo-all-cis-6,9,12,15,18-tetracosapentaenoyl-CoA + CoA + 2 H+ ⇌ acetyl-CoA + (7Z,10Z,13Z,16Z)-docosatetraenoyl-CoA  (peroxisome)
   Genes: ACAA1
   Evidence: PMID 11734209

124. Beta Oxidation of Long Chain Fatty Acid (MAR00952), EC 4.2.1.74
   CoA + FAD + H2O + NAD+ + (7Z,10Z,13Z,16Z)-docosatetraenoyl-CoA → acetyl-CoA + arachidonyl-CoA + FADH2 + H+ + NADH  (peroxisome)
   Genes: (ACAA1 and HSD17B4 and ACOX1) or (ACAA1 and EHHADH and ACOX1)

125. Palmitoyl Coenzyme A:L-Carnitine O-Palmitoyltransferase (MAR02123), EC 2.3.1.21
   arachidonyl-CoA + L-carnitine → CoA + arachidonyl-carnitine  (peroxisome)
   Genes: CPT1A and CPT2
   Evidence: PMID 1735445, 1988962, 2355017, 6361812, 7892212

126. Peroxisomal Acyl Coenzyme A Thioesterase (MAR01677), EC 4.1.1.65
   H2O + (7Z,10Z,13Z,16Z)-docosatetraenoyl-CoA → CoA + H+ + adrenic acid  (peroxisome)
   Genes: ACOT2
   Evidence: PMID 10944470

127. Fatty Acid Beta Oxidation (C8->C6), Peroxisomal (MAR06344)
   CoA + FAD + H2O + NAD+ + octanoyl-CoA → acetyl-CoA + FADH2 + H+ + hexanoyl-CoA + NADH  (peroxisome)
   Genes: ACAA1 and EHHADH and HSD17B4 and ACOX1
   Evidence: PMID 11411544

128. Fatty Acid Beta Oxidation (C6->C4), Peroxisomal (MAR06284)
   CoA + FAD + H2O + hexanoyl-CoA + NAD+ → acetyl-CoA + butyryl-CoA + FADH2 + H+ + NADH  (peroxisome)
   Genes: ACAA1 and EHHADH and HSD17B4 and ACOX1
   Evidence: PMID 11356164

129. Hexanoyl-CoA hydrolase, Peroxisome (MAR10377)
   H2O + hexanoyl-CoA → CoA + H+ + hexanoic acid  (peroxisome)
   Genes: ACOT8

130. Beta Oxidation of Long Chain Fatty Acid (MAR00869), EC 4.2.1.74
   CoA + eicosanoyl-CoA + FAD + H2O + NAD+ → acetyl-CoA + FADH2 + H+ + NADH + stearoyl-CoA  (mitochondria)
   Genes: ACADM or ACADS

131. Beta Oxidation of Long Chain Fatty Acid (MAR00776), EC 1.3.99.3
   CoA + FAD + H2O + NAD+ + stearoyl-CoA → acetyl-CoA + FADH2 + H+ + NADH + palmitoyl-CoA  (mitochondria)
   Genes: ACADM or ACADS
   Evidence: PMID 2565344, 3035565

132. Beta Oxidation of Long Chain Fatty Acid (MAR00756), EC 1.3.99.3
   7 CoA + 7 FAD + 7 H2O + 7 NAD+ + palmitoyl-CoA → 8 acetyl-CoA + 7 FADH2 + 7 H+ + 7 NADH  (mitochondria)
   Genes: ACADM or ACADS
   Evidence: PMID 2565344, 3035565

133. Beta Oxidation of Long Chain Fatty Acid (MAR00757), EC 4.2.1.74
   4 CoA + 4 FAD + 4 H2O + 4 NAD+ + palmitoyl-CoA → 4 acetyl-CoA + 4 FADH2 + 4 H+ + 4 NADH + octanoyl-CoA  (mitochondria)
   Genes: ACADM or ACADS

134. Fatty Acid Beta Oxidation (C16->C14), Mitochondrial (MAR05325)
   CoA + FAD + H2O + NAD+ + palmitoyl-CoA → acetyl-CoA + FADH2 + H+ + myristoyl-CoA + NADH  (mitochondria)
   Genes: ACADVL and HADHA and HADHB
   Evidence: PMID 20195903, 20490924, 17143551

135. Beta Oxidation of Long Chain Fatty Acid (MAR00752), EC 1.3.99.3
   6 CoA + 6 FAD + 6 H2O + myristoyl-CoA + 6 NAD+ → 7 acetyl-CoA + 6 FADH2 + 6 H+ + 6 NADH  (mitochondria)
   Genes: ACADM or ACADS
   Evidence: PMID 2565344

136. Trans-Tetradec-2-Enoyl Coenzyme A Reductase (MAR02183), EC 1.3.1.38
   myristoyl-CoA + NADP+ ⇌ (2E)-tetradecenoyl-CoA + H+ + NADPH  (mitochondria)
   Genes: MECR
   Evidence: PMID 12654921

137. Fatty Acid Beta Oxidation (C14->C12), Mitochondrial (MAR05179)
   CoA + FAD + H2O + myristoyl-CoA + NAD+ → acetyl-CoA + FADH2 + H+ + lauroyl-CoA + NADH  (mitochondria)
   Genes: ACADVL and HADHA and HADHB
   Evidence: PMID 20195903, 20490924, 17143551

138. Trans-Dodec-2-Enoyl Coenzyme A Reductase (MAR02149), EC 1.3.1.38
   lauroyl-CoA + NADP+ ⇌ (2E)-dodecenoyl-CoA + H+ + NADPH  (mitochondria)
   Genes: MECR
   Evidence: PMID 12654921

139. Fatty Acid Beta Oxidation (C12->C10), Mitochondrial (MAR05095)
   CoA + FAD + H2O + lauroyl-CoA + NAD+ → acetyl-CoA + decanoyl-CoA + FADH2 + H+ + NADH  (mitochondria)
   Genes: ACADM and ECHS1 and HADH and ACAA2
   Evidence: PMID 20195903, 20490924, 17143551

140. Trans-Dec-2-Enoyl Coenzyme A Reductase (MAR02187), EC 1.3.1.38
   decanoyl-CoA + NADP+ ⇌ (2E)-decenoyl-CoA + H+ + NADPH  (mitochondria)
   Genes: MECR
   Evidence: PMID 12654921

141. Fatty Acid Beta Oxidation (C12->Ohc12), Mitochondrial (MAR05098)
   FAD + H2O + lauroyl-CoA → (S)-3-hydroxydodecanoyl-CoA + FADH2  (mitochondria)
   Genes: ACADM and ECHS1
   Evidence: PMID 1730577

142. Transport of (S)-3-Hydroxydodecanoyl Coenzyme A from Mitochondria into the Cytosol (MAR06489)
   (S)-3-hydroxydodecanoyl-CoA [mitochondria] ⇌ (S)-3-hydroxydodecanoyl-CoA [cytosol]
   Genes: DBI
   Evidence: PMID 20511713, 11859412, 16908521, 8001684

143. Fatty Acid Beta Oxidation (C14->C14Oh), Mitochondrial (MAR05181)
   FAD + H2O + myristoyl-CoA → (S)-3-hydroxytetradecanoyl-CoA + FADH2  (mitochondria)
   Genes: ACADVL and HADHA
   Evidence: PMID 11427448

144. Transport of (S)-3-Hydroxytetradecanoyl Coenzyme A from Mitochondria into the Cytosol (MAR06586)
   (S)-3-hydroxytetradecanoyl-CoA [mitochondria] ⇌ (S)-3-hydroxytetradecanoyl-CoA [cytosol]
   Genes: DBI
   Evidence: PMID 20511713, 11859412, 16908521, 8001684

145. Fatty Acid Beta Oxidation (C16->C16Oh), Mitochondrial (MAR05329)
   FAD + H2O + palmitoyl-CoA → FADH2 + 3-Hydroxyhexadecanoyl Coenzyme A  (mitochondria)
   Genes: ACADVL and HADHA
   Evidence: PMID 9510849, 10657369

146. Transport of 3-Hydroxyhexadecanoylcoa from Mitochondria into the Cytosol (MAR06491)
   3-Hydroxyhexadecanoyl Coenzyme A [mitochondria] ⇌ 3-Hydroxyhexadecanoyl Coenzyme A [cytosol]
   Genes: DBI
   Evidence: PMID 20511713, 11859412, 16908521, 8001684

147. Fatty Acid Beta Oxidation (C18->C18Oh), Mitochondrial (MAR05371)
   FAD + H2O + stearoyl-CoA → FADH2 + (S)-3-Hydroxyoctadecanoyl Coenzyme A  (mitochondria)
   Genes: ACADVL and HADHA
   Evidence: PMID 11751554

148. Transport of (S)-3-Hydroxyoctadecanoyl Coenzyme A from Mitochondria into the Cytosol (MAR06528)
   (S)-3-Hydroxyoctadecanoyl Coenzyme A [mitochondria] ⇌ (S)-3-Hydroxyoctadecanoyl Coenzyme A [cytosol]
   Genes: DBI
   Evidence: PMID 20511713, 11859412, 16908521, 8001684

149. Beta Oxidation of Fatty Acid (MAR00874), EC 4.2.1.74
   CoA + dihomo-gamma-linolenoyl-CoA + FAD + H2O + NAD+ → acetyl-CoA + FADH2 + gamma-linolenoyl-CoA + H+ + NADH  (mitochondria)
   Genes: ACADM or ACADS

150. Beta Oxidation of Fatty Acid (MAR00799), EC 4.2.1.74
   5 CoA + gamma-linolenoyl-CoA + 5 H2O + 5 NAD+ + 2 O2 → 5 acetyl-CoA + 5 H+ + 2 H2O2 + 5 NADH + octanoyl-CoA  (mitochondria)
   Genes: ACADM or ACADS

151. Beta Oxidation Fatty Acid (MAR00922), EC 4.2.1.74
   (8Z,11Z,14Z,17Z)-eicosatetraenoyl-CoA + CoA + FAD + H2O + NAD+ → (6Z,9Z,12Z,15Z)-octadecatetraenoyl-CoA + acetyl-CoA + FADH2 + H+ + NADH  (mitochondria)
   Genes: ACADM or ACADS

152. Beta Oxidation of Fatty Acid (MAR00818), EC 4.2.1.74
   (6Z,9Z,12Z,15Z)-octadecatetraenoyl-CoA + 5 CoA + FAD + 5 H2O + 5 NAD+ → 5 acetyl-CoA + FADH2 + 5 H+ + 5 NADH + octanoyl-CoA  (mitochondria)
   Genes: ACADM or ACADS

153. Fatty Acid Beta Oxidation (C18:4->C16:4), Mitochondrial (MAR05365)
   (6Z,9Z,12Z,15Z)-octadecatetraenoyl-CoA + CoA + FAD + H2O + NAD+ → acetyl-CoA + FADH2 + H+ + NADH + 4,7,10,13-Hexadecatetraenoyl Coenzyme A  (mitochondria)
   Genes: ACADVL and HADHA and HADHB
   Evidence: PMID 20195903, 20490924, 17143551

154. Fatty Acid Beta Oxidation (C16:4->C16:5), Mitochondrial (MAR05298)
   FAD + 4,7,10,13-Hexadecatetraenoyl Coenzyme A → FADH2 + 2,4,7,10,13-Hexadecapentaenoyl Coenzyme A  (mitochondria)
   Genes: ACADVL
   Evidence: PMID 17374501